Riboflavin metabolism in Acinetobacter baylyi ADP1
Subsystem of Acinetobacter_sp._ADP1_SEED_model (yw595/SEED), a genome-scale metabolic model of Acinetobacter baylyi ADP1. It holds 9 reactions and 7 genes.
The model file names no subsystems; reactions are grouped by the subsystem or pathway that their identifiers have in BiGG, VMH, KEGG or MetaCyc, so a group may be only a fragment of its pathway.

reaction | equation | compartment | EC | gene rule | PMID
rxn05040: 3,4-Dihydroxy-2-butanone 4-phosphate synthase | D-Ribulose5-phosphate <=> Formate + H+ + 3-4-dihydroxy-2-butanone4-phosphate | cytosol | 4.1.99.12 | (peg.2645) or (peg.3226) | -
rxn00300: GTP 7,8-8,9-dihydrolase (pyrophosphate-forming) | 3 H2O + GTP <=> PPi + Formate + H+ + 2,5-Diamino-6-(5'-phosphoribosylamino)-4-pyrimidineone | cytosol | 3.5.4.25 | peg.2946 | -
rxn02475: 2,5-Diamino-6-hydroxy-4-(5-phosphoribosylamino)-pyrimidine | H2O + H+ + 2,5-Diamino-6-(5'-phosphoribosylamino)-4-pyrimidineone => NH3 + 5-Amino-6--5-phosphoribosylaminouracil | cytosol | 3.5.4.26 | peg.520 | -
rxn02474: 5-amino-6-(5-phosphoribitylamino)uracil:NADP+ 1'-oxidoreductase | NADP + 5-Amino-6--5-phosphoribitylaminouracil <=> NADPH + H+ + 5-Amino-6--5-phosphoribosylaminouracil | cytosol | 1.1.1.193 | peg.520 | -
rxn03080: 6,7-Dimethyl-8-(1-D-ribityl)lumazine:6,7-dimethyl-8-(1-D-ribityl) | 4--1-D-Ribitylamino-5-aminouracil + 3-4-dihydroxy-2-butanone4-phosphate => 2 H2O + Phosphate + H+ + 6-7-Dimethyl-8--1-D-ribityllumazine | cytosol | 2.5.1.78 | peg.3227 | -
rxn00048: 6,7-Dimethyl-8-(1-D-ribityl)lumazine:6,7-dimethyl-8-(1-D-ribityl) | 2 6-7-Dimethyl-8--1-D-ribityllumazine <=> Riboflavin + 4--1-D-Ribitylamino-5-aminouracil | cytosol | 2.5.1.9 | peg.522 | -
rxn00392: ATP:riboflavin 5'-phosphotransferase | ATP + Riboflavin <=> ADP + FMN | cytosol | 2.7.1.26 | peg.1088 | -
rxn00122: ATP:FMN adenylyltransferase | ATP + FMN <=> PPi + FAD | cytosol | 2.7.7.2 | peg.1088 | -
rxn05039: pyrimidine phosphatase | H2O + 5-Amino-6--5-phosphoribitylaminouracil => Phosphate + H+ + 4--1-D-Ribitylamino-5-aminouracil | cytosol | 3.1.3.- | unknown gene | -

Genes: peg.2645, peg.3226, peg.1088, peg.2946, peg.3227, peg.520, peg.522